One subsystem of AGORA2 Staphylococcus lugdunensis HKU09 01, a genome-scale metabolic model of Staphylococcus lugdunensis HKU09 01, version 2.01: 175 reactions and 164 genes (part 1 of 2).

- 1,2-Diacyl-sn-glycerol (dioctadecanoyl, n-C18:0) [extracellular space] -> 1,2-Diacyl-sn-glycerol (dioctadecanoyl, n-C18:0) [cytosol]. 1,2 diacylglycerol transport (extracellular to cytoplasm, n-C18:0), no gene assigned.
- meso-2,6-Diaminoheptanedioate [extracellular space] + H+ [extracellular space] <-> meso-2,6-Diaminoheptanedioate [cytosol] + H+ [cytosol]. meso-2,6-Diaminoheptanedioate transport via proton symport, reversible, no gene assigned.
- 3-methyl-2-oxopentanoate [extracellular space] + H+ [extracellular space] <-> 3-methyl-2-oxopentanoate [cytosol] + H+ [cytosol]. 3-Methyl-2-oxopentanoate transport via proton symport reversible, no gene assigned.
- 4-Aminobenzoate [extracellular space] + H+ [extracellular space] -> 4-Aminobenzoate [cytosol] + H+ [cytosol]. 4-aminobenzoic acid transport via proton symport, no gene assigned.
- 4-hydroxybenzoate [extracellular space] + H+ [extracellular space] <-> 4-hydroxybenzoate [cytosol] + H+ [cytosol]. 4-Hydroxybenzoate transport via proton symport, no gene assigned. MetaNetX MNXR5264.
- N-acetyl-D-glucosamine [extracellular space] + Phosphoenolpyruvate [cytosol] -> N-acetyl-D-glucosamine 6-phosphate(2-) [cytosol] + Pyruvate [cytosol]. N-Acetyl-D-glucosamine transport via PEP:Pyr PTS (EC 2.7.1.69), encoded by g.3016.peg.286 and g.3016.peg.286 and g.3016.peg.663 and g.3016.peg.267. MetaNetX MNXR81468.
- (R)-Acetoin [extracellular space] <-> (R)-Acetoin [cytosol]. R acetoin diffusion, no gene assigned.
- Acetate [extracellular space] <-> Acetate [cytosol]. acetate transporter, no gene assigned.
- Adenosine [extracellular space] + H+ [extracellular space] <-> Adenosine [cytosol] + H+ [cytosol]. Adenosine Transport Cnt3, encoded by g.3016.peg.1394. MetaNetX MNXR491.
- Adenosylcobalamin [extracellular space] + ATP [cytosol] + H2O [cytosol] -> Adenosylcobalamin [cytosol] + ADP [cytosol] + H+ [cytosol] + phosphate [cytosol]. Adenosylcobalamin transport via ABC system, encoded by 698737.3.2160_55.peg or 698737.3.832_55.peg. MetaNetX MNXR79875.
- L-alanyl-L-aspartate [extracellular space] + ATP [cytosol] + H2O [cytosol] -> ADP [cytosol] + L-alanyl-L-aspartate [cytosol] + H+ [cytosol] + phosphate [cytosol]. L-alanyl-L-aspartate transport via ABC system, encoded by g.3016.peg.714 or g.3016.peg.451 or (g.3016.peg.534 or g.3016.peg.1310 or g.3016.peg.2393) or g.3016.peg.744 or g.3016.peg.835. MetaNetX MNXR66728.
- L-alanyl-L-glutamine [extracellular space] + ATP [cytosol] + H2O [cytosol] -> ADP [cytosol] + L-alanyl-L-glutamine [cytosol] + H+ [cytosol] + phosphate [cytosol]. L-alanyl-L-glutamine transport via ABC system, encoded by g.3016.peg.714 or g.3016.peg.451 or (g.3016.peg.534 or g.3016.peg.1310 or g.3016.peg.2393) or g.3016.peg.744 or g.3016.peg.835. MetaNetX MNXR66733.
- L-alanyl-L-glutamate [extracellular space] + ATP [cytosol] + H2O [cytosol] -> ADP [cytosol] + L-alanyl-L-glutamate [cytosol] + H+ [cytosol] + phosphate [cytosol]. L-alanyl-L-glutamate transport via ABC system, encoded by g.3016.peg.714 or g.3016.peg.451 or (g.3016.peg.2393 or g.3016.peg.534 or g.3016.peg.1310) or g.3016.peg.744 or g.3016.peg.835. MetaNetX MNXR27782.
- L-alanylglycine [extracellular space] + ATP [cytosol] + H2O [cytosol] -> ADP [cytosol] + L-alanylglycine [cytosol] + H+ [cytosol] + phosphate [cytosol]. L-alanylglycine transport via ABC system, encoded by g.3016.peg.714 or g.3016.peg.451 or (g.3016.peg.2393 or g.3016.peg.534 or g.3016.peg.1310) or g.3016.peg.744 or g.3016.peg.835. MetaNetX MNXR66734.
- L-alanyl-L-histidine [extracellular space] + ATP [cytosol] + H2O [cytosol] -> ADP [cytosol] + L-alanyl-L-histidine [cytosol] + H+ [cytosol] + phosphate [cytosol]. L-alanyl-L-histidine transport via ABC system, encoded by g.3016.peg.714 or g.3016.peg.451 or (g.3016.peg.2393 or g.3016.peg.1310 or g.3016.peg.534) or g.3016.peg.744 or g.3016.peg.835. MetaNetX MNXR66735.
- L-alanyl-L-leucine [extracellular space] + ATP [cytosol] + H2O [cytosol] -> ADP [cytosol] + L-alanyl-L-leucine [cytosol] + H+ [cytosol] + phosphate [cytosol]. L-alanyl-L-leucine transport via ABC system, encoded by g.3016.peg.714 or g.3016.peg.451 or (g.3016.peg.2393 or g.3016.peg.534 or g.3016.peg.1310) or g.3016.peg.744 or g.3016.peg.835. MetaNetX MNXR66736.
- L-alanine [extracellular space] <-> L-alanine [cytosol]. Transport of Alanine via Pat4, encoded by 698737.3.412.peg or 698737.3.559.peg or 698737.3.1171.peg.
- L-alanyl-L-threonine [extracellular space] + ATP [cytosol] + H2O [cytosol] -> ADP [cytosol] + L-alanyl-L-threonine [cytosol] + H+ [cytosol] + phosphate [cytosol]. L-alanyl-L-threonine transport via ABC system, encoded by g.3016.peg.714 or g.3016.peg.451 or (g.3016.peg.2393 or g.3016.peg.534 or g.3016.peg.1310) or g.3016.peg.744 or g.3016.peg.835. MetaNetX MNXR79909.
- L-alanine [extracellular space] + H+ [extracellular space] -> L-alanine [cytosol] + H+ [cytosol]. L-alanine transport in via proton symport, encoded by g.3016.peg.47.
- Arbutin [extracellular space] + Phosphoenolpyruvate [cytosol] -> Arbutin 6-phosphate [cytosol] + Pyruvate [cytosol]. arbutin transport via PEP:Pyr PTS, encoded by g.3016.peg.1517 and g.3016.peg.663 and g.3016.peg.1517 and g.3016.peg.267 and g.3016.peg.1517. MetaNetX MNXR27756.
- L-arabinose [extracellular space] + ATP [cytosol] + H2O [cytosol] -> ADP [cytosol] + L-arabinose [cytosol] + H+ [cytosol] + phosphate [cytosol]. L-arabinose transport via ABC system (EC 3.6.3.17), encoded by g.3016.peg.571 or g.3016.peg.2276. MetaNetX MNXR774.
- Arsenobetaine [extracellular space] + ATP [cytosol] + H2O [cytosol] -> ADP [cytosol] + Arsenobetaine [cytosol] + H+ [cytosol] + phosphate [cytosol]. arsenobetaine transport in via ABC system, encoded by g.3016.peg.1437 and unknown genes. MetaNetX MNXR79898.
- Arsenobetaine [extracellular space] + H+ [extracellular space] <-> Arsenobetaine [cytosol] + H+ [cytosol]. arsenobetaine transport in via proton symport, encoded by g.3016.peg.1481 or g.3016.peg.508. MetaNetX MNXR79899.
- L-asparagine [extracellular space] + H+ [extracellular space] <-> L-asparagine [cytosol] + H+ [cytosol]. L-asparagine reversible transport via proton symport, no gene assigned. MetaNetX MNXR849.
- arsenite [extracellular space] <-> arsenite [cytosol]. arsenite transport via diffusion, encoded by g.3016.peg.296. MetaNetX MNXR854.
- arsenate [extracellular space] <-> arsenate [cytosol]. Arsenate transport via permease, encoded by g.3016.peg.296. MetaNetX MNXR66725.
- ATP [cytosol] + Biotin [extracellular space] + H2O [cytosol] -> ADP [cytosol] + Biotin [cytosol] + H+ [cytosol] + phosphate [cytosol]. Biotin transport via ABC system, encoded by 698737.3.734_16.peg. MetaNetX MNXR27598.
- calcium(2+) [extracellular space] + H+ [cytosol] -> calcium(2+) [cytosol] + H+ [extracellular space]. Calcium transport via proton antiport, irreversible, no gene assigned. MetaNetX MNXR1036.
- ATP [cytosol] + Cob(I)alamin [extracellular space] + H2O [cytosol] -> ADP [cytosol] + Cob(I)alamin [cytosol] + H+ [cytosol] + phosphate [cytosol]. Cob(1)alamin transport via ABC system (EC 3.6.3.33), encoded by unknown gene and g.3016.peg.1844 and unknown genes. MetaNetX MNXR81871.
- ATP [cytosol] + Cob(II)alamin [extracellular space] + H2O [cytosol] -> ADP [cytosol] + Cob(II)alamin [cytosol] + H+ [cytosol] + phosphate [cytosol]. Cob(II)alamin transport via ABC system, encoded by unknown genes and g.3016.peg.1844. MetaNetX MNXR79901.
- ATP [cytosol] + Cadmium [cytosol] + H2O [cytosol] -> ADP [cytosol] + Cadmium [extracellular space] + H+ [cytosol] + phosphate [cytosol]. cadmium transport out via ABC system (EC 3.6.3.3, 3.6.3.46), encoded by g.3016.peg.1137. MetaNetX MNXR19981.
- ATP [cytosol] + L-cysteinylglycine [extracellular space] + H2O [cytosol] -> ADP [cytosol] + L-cysteinylglycine [cytosol] + H+ [cytosol] + phosphate [cytosol]. L-cysteinylglycine transport via ABC system, encoded by g.3016.peg.714 or g.3016.peg.451 or (g.3016.peg.2393 or g.3016.peg.1310 or g.3016.peg.534) or g.3016.peg.744 or g.3016.peg.835. MetaNetX MNXR1130.
- ATP [cytosol] + Choline [extracellular space] + H2O [cytosol] -> ADP [cytosol] + Choline [cytosol] + H+ [cytosol] + phosphate [cytosol]. choline transport via ABC system, encoded by g.3016.peg.1547 and g.3016.peg.1811 and g.3016.peg.1000 and g.3016.peg.1130. MetaNetX MNXR1145.
- Choline [extracellular space] + H+ [extracellular space] <-> Choline [cytosol] + H+ [cytosol]. choline transport via proton symport, reversible, encoded by g.3016.peg.1963. MetaNetX MNXR1146.
- ATP [cytosol] + Choline sulfate [extracellular space] + H2O [cytosol] -> ADP [cytosol] + Choline sulfate [cytosol] + H+ [cytosol] + phosphate [cytosol]. Choline ABC transport, encoded by g.3016.peg.1547 and g.3016.peg.1811 and g.3016.peg.1000 and g.3016.peg.1130. MetaNetX MNXR1157.
- CO2 [extracellular space] <-> CO2 [cytosol]. CO2 Transporter via Diffusion, no gene assigned. MetaNetX MNXR96810.
- Co2+ [cytosol] <-> Co2+ [extracellular space]. cobalt transport in/out via permease (no H+), encoded by g.3016.peg.1592 or g.3016.peg.2380 or g.3016.peg.2321. MetaNetX MNXR82021.
- ATP [cytosol] + L-Carnitine [extracellular space] + H2O [cytosol] -> ADP [cytosol] + L-Carnitine [cytosol] + H+ [cytosol] + phosphate [cytosol]. L-carnitine transport via ABC system, encoded by g.3016.peg.1811 and g.3016.peg.1547 and g.3016.peg.1130 and g.3016.peg.1000. MetaNetX MNXR93923.
- ATP [cytosol] + crotonobetaine [extracellular space] + H2O [cytosol] -> ADP [cytosol] + crotonobetaine [cytosol] + H+ [cytosol] + phosphate [cytosol]. Crotono-betaine ABC transport, encoded by unknown gene and g.3016.peg.1437 and unknown gene. MetaNetX MNXR1315.
- ATP [cytosol] + L-cysteine [extracellular space] + H2O [cytosol] -> ADP [cytosol] + L-cysteine [cytosol] + H+ [cytosol] + phosphate [cytosol]. L-cysteine transport via ABC system (EC 3.6.3.21), encoded by 698737.3.572_19.peg. MetaNetX MNXR1366.
- Cytidine [extracellular space] + H+ [extracellular space] -> Cytidine [cytosol] + H+ [cytosol]. cytidine transport in via proton symport, encoded by g.3016.peg.1394. MetaNetX MNXR97044.
- Cytidine [extracellular space] + Sodium [extracellular space] -> Cytidine [cytosol] + Sodium [cytosol]. Cytidine Transport in via Sodium Symport, encoded by g.3016.peg.1017. MetaNetX MNXR97045.
- Diacetyl [cytosol] + H+ [extracellular space] -> Diacetyl [extracellular space] + H+ [cytosol]. diacetyl transport out via proton antiport, no gene assigned.
- 2-deoxyadenosine [extracellular space] + H+ [extracellular space] <-> 2-deoxyadenosine [cytosol] + H+ [cytosol]. deoxyadenosine transport in via proton symport reversible, encoded by g.3016.peg.1394 and unknown gene. MetaNetX MNXR1406.
- D-alanine [extracellular space] + H+ [extracellular space] <-> D-alanine [cytosol] + H+ [cytosol]. D-Alanine Transport via Proton Symport, encoded by (g.3016.peg.1840 or g.3016.peg.2068 or g.3016.peg.713) or g.3016.peg.47 or (unknown gene and (g.3016.peg.1840 or g.3016.peg.713 or g.3016.peg.2068)). MetaNetX MNXR97135.
- Deoxycytidine [extracellular space] + H+ [extracellular space] <-> Deoxycytidine [cytosol] + H+ [cytosol]. deoxycytidine transport in via proton symport reversible, encoded by g.3016.peg.1394. MetaNetX MNXR1480.
- ATP [cytosol] + Gemcitabine [extracellular space] + H2O [cytosol] -> ADP [cytosol] + Gemcitabine [cytosol] + H+ [cytosol] + phosphate [cytosol]. Gemcitabine (2,2-difluorodeoxycytidine) Purine nucleoside ABC transporter, no gene assigned.
- 2,2-Difluorodeoxyuridine [cytosol] -> 2,2-Difluorodeoxyuridine [extracellular space]. 2,2-Difluorodeoxyuridine export, no gene assigned.
- Deoxyguanosine [extracellular space] + H+ [extracellular space] -> Deoxyguanosine [cytosol] + H+ [cytosol]. deoxyguanosine transport in via proton symport, encoded by g.3016.peg.1394. MetaNetX MNXR1529.
- Deoxyinosine [extracellular space] + H+ [extracellular space] -> Deoxyinosine [cytosol] + H+ [cytosol]. deoxyinosine transport in via proton symport, encoded by g.3016.peg.1394. MetaNetX MNXR1603.
- H+ [extracellular space] + D-serine [extracellular space] <-> H+ [cytosol] + D-serine [cytosol]. d_Serine transport via proton symport, encoded by g.3016.peg.713 or g.3016.peg.2068 or g.3016.peg.1840. MetaNetX MNXR1803.
- Deoxyuridine [extracellular space] + H+ [extracellular space] -> Deoxyuridine [cytosol] + H+ [cytosol]. deoxyuridine transport in via proton symport, encoded by g.3016.peg.1394. MetaNetX MNXR1815.
- H+ [extracellular space] + D-lactate [extracellular space] <-> H+ [cytosol] + D-lactate [cytosol]. D-Lactate Transport via Proton Symport, no gene assigned. MetaNetX MNXR97838.
- ATP [cytosol] + Fe2+ [extracellular space] + H2O [cytosol] -> ADP [cytosol] + Fe2+ [cytosol] + H+ [cytosol] + phosphate [cytosol]. iron (II) transport via ABC system, encoded by g.3016.peg.1168 or g.3016.peg.2099. MetaNetX MNXR2211.
- ATP [cytosol] + Fe3+ [extracellular space] + H2O [cytosol] -> ADP [cytosol] + Fe3+ [cytosol] + H+ [cytosol] + phosphate [cytosol]. iron (III) transport via ABC system (EC 3.6.3.30), no gene assigned. MetaNetX MNXR2227.
- Fe3+ [extracellular space] -> Fe3+ [cytosol]. iron III transport, encoded by g.3016.peg.2340 and g.3016.peg.2144. MetaNetX MNXR2228.
- ATP [cytosol] + Ferrichrome [extracellular space] + H2O [cytosol] -> ADP [cytosol] + Ferrichrome [cytosol] + H+ [cytosol] + phosphate [cytosol]. Ferrichrome transport via ABC module, encoded by ((g.3016.peg.1650 or g.3016.peg.1524 or g.3016.peg.1490 or g.3016.peg.1072) and (g.3016.peg.1750 or g.3016.peg.1817) and (g.3016.peg.1954 or g.3016.peg.1357)) or (g.3016.peg.2411 and g.3016.peg.2013) or g.3016.peg.2138. MetaNetX MNXR2233.
- ATP [cytosol] + 2 Citrate [extracellular space] + Fe3+ [extracellular space] + H2O [cytosol] -> ADP [cytosol] + 2 Citrate [cytosol] + Fe3+ [cytosol] + H+ [cytosol] + phosphate [cytosol]. iron (III) dicitrate transport via ABC system, encoded by g.3016.peg.1907. MetaNetX MNXR2236.
- ATP [cytosol] + Folate [cytosol] + H2O [cytosol] -> ADP [cytosol] + Folate [extracellular space] + H+ [cytosol] + phosphate [cytosol]. Folate Transport by ABCa11, encoded by 698737.3.791_27.peg or 698737.3.792_27.peg or 698737.3.793_26.peg.
- Formate [extracellular space] <-> Formate [cytosol]. formate transport via diffusion, no gene assigned.
- D-Fructose [extracellular space] + Phosphoenolpyruvate [cytosol] -> D-Fructose 1-phosphate [cytosol] + Pyruvate [cytosol]. D-fructose transport via PEP:Pyr PTS, encoded by g.3016.peg.267 and g.3016.peg.1452 and g.3016.peg.663 and g.3016.peg.1452 and g.3016.peg.1452. MetaNetX MNXR82881.
- galactitol [extracellular space] + Phosphoenolpyruvate [cytosol] -> Galactitol 1-phosphate [cytosol] + Pyruvate [cytosol]. Galactitol transport via PEP:Pyr PTS, encoded by g.3016.peg.663 and unknown gene and g.3016.peg.267 and unknown genes. MetaNetX MNXR2532.
- D-Glucosamine [extracellular space] + Phosphoenolpyruvate [cytosol] -> D-Glucosamine 6-phosphate [cytosol] + Pyruvate [cytosol]. D-glucosamine transport via PEP:Pyr PTS, encoded by g.3016.peg.663 and g.3016.peg.267. MetaNetX MNXR2545.
- ATP [cytosol] + gamma-butyrobetaine [extracellular space] + H2O [cytosol] -> ADP [cytosol] + gamma-butyrobetaine [cytosol] + H+ [cytosol] + phosphate [cytosol]. gbbtn[c] ABC transport, encoded by g.3016.peg.1437 and unknown genes. MetaNetX MNXR93926.
- glycolaldehyde [extracellular space] <-> glycolaldehyde [cytosol]. Glycoaldehydye reversible transport, no gene assigned. MetaNetX MNXR2566.
- D-gluconate [extracellular space] + H+ [extracellular space] <-> D-gluconate [cytosol] + H+ [cytosol]. D-gluconate transport via proton symport, reversible, encoded by g.3016.peg.1926 or g.3016.peg.162. MetaNetX MNXR2667.
- ATP [cytosol] + D-glucose [extracellular space] + H2O [cytosol] -> ADP [cytosol] + D-glucose [cytosol] + H+ [cytosol] + phosphate [cytosol]. D-glucose transport via ABC system (EC 3.6.3.17), encoded by g.3016.peg.2276 or g.3016.peg.571. MetaNetX MNXR93922.
- D-glucose [extracellular space] + Phosphoenolpyruvate [cytosol] -> D-Glucose 6-phosphate [cytosol] + Pyruvate [cytosol]. D-glucose transport via PEP:Pyr PTS, encoded by ((g.3016.peg.1829 or g.3016.peg.504) and (g.3016.peg.504 or g.3016.peg.1829) and (g.3016.peg.504 or g.3016.peg.207)) or (g.3016.peg.663 and (g.3016.peg.1829 or g.3016.peg.504) and (g.3016.peg.504 or g.3016.peg.207) and g.3016.peg.267 and (g.3016.peg.504 or g.3016.peg.1829)). MetaNetX MNXR93928.
- ATP [cytosol] + L-glutamate [extracellular space] + H2O [cytosol] -> ADP [cytosol] + L-glutamate [cytosol] + H+ [cytosol] + phosphate [cytosol]. L-glutamate transport via ABC system (EC 3.6.3.21), encoded by g.3016.peg.743. MetaNetX MNXR39726.
- L-glutamate [extracellular space] + H+ [extracellular space] <-> L-glutamate [cytosol] + H+ [cytosol]. L-glutamate transport via proton symport, reversible, encoded by g.3016.peg.2290. MetaNetX MNXR31615.
- ATP [cytosol] + Glycyl-L-asparagine [extracellular space] + H2O [cytosol] -> ADP [cytosol] + Glycyl-L-asparagine [cytosol] + H+ [cytosol] + phosphate [cytosol]. Glycyl-L-asparagine transport via ABC system, encoded by g.3016.peg.714 or g.3016.peg.451 or (g.3016.peg.2393 or g.3016.peg.1310 or g.3016.peg.534) or g.3016.peg.744 or g.3016.peg.835. MetaNetX MNXR66738.
- ATP [cytosol] + Glycyl-L-aspartate [extracellular space] + H2O [cytosol] -> ADP [cytosol] + Glycyl-L-aspartate [cytosol] + H+ [cytosol] + phosphate [cytosol]. Glycyl-L-aspartate transport via ABC system, encoded by g.3016.peg.714 or g.3016.peg.451 or (g.3016.peg.1310 or g.3016.peg.534 or g.3016.peg.2393) or g.3016.peg.744 or g.3016.peg.835. MetaNetX MNXR66732.
- ATP [cytosol] + glycine betaine [extracellular space] + H2O [cytosol] -> ADP [cytosol] + glycine betaine [cytosol] + H+ [cytosol] + phosphate [cytosol]. Glycine betaine transport via ABC system, encoded by (unknown gene and g.3016.peg.1437 and unknown gene) or g.3016.peg.1582 or g.3016.peg.1437. MetaNetX MNXR2744.
- glycine betaine [extracellular space] + H+ [extracellular space] <-> glycine betaine [cytosol] + H+ [cytosol]. Glycine betaine transport via proton symport, reversible, encoded by g.3016.peg.1481 or g.3016.peg.508. MetaNetX MNXR2745.
- Glycerol 3-phosphate [extracellular space] + H+ [extracellular space] <-> Glycerol 3-phosphate [cytosol] + H+ [cytosol]. glycerol-3-phosphate transport in via proton symport, encoded by g.3016.peg.1959. MetaNetX MNXR27795.
- ATP [cytosol] + Gly-Cys [extracellular space] + H2O [cytosol] -> ADP [cytosol] + Gly-Cys [cytosol] + H+ [cytosol] + phosphate [cytosol]. Gly-Cys ABC transporter, encoded by g.3016.peg.714 or g.3016.peg.451 or (g.3016.peg.1310 or g.3016.peg.534 or g.3016.peg.2393) or g.3016.peg.744 or g.3016.peg.835. MetaNetX MNXR29608.
- Glycerol [cytosol] <-> Glycerol [extracellular space]. Glycerol Transport via Channel, encoded by g.3016.peg.525. MetaNetX MNXR100343.
- ATP [cytosol] + Glycyl-L-glutamine [extracellular space] + H2O [cytosol] -> ADP [cytosol] + Glycyl-L-glutamine [cytosol] + H+ [cytosol] + phosphate [cytosol]. Glycyl-L-glutamine transport via ABC system, encoded by g.3016.peg.714 or g.3016.peg.451 or (g.3016.peg.534 or g.3016.peg.1310 or g.3016.peg.2393) or g.3016.peg.744 or g.3016.peg.835. MetaNetX MNXR66739.
- ATP [cytosol] + Glycyl-L-glutamate [extracellular space] + H2O [cytosol] -> ADP [cytosol] + Glycyl-L-glutamate [cytosol] + H+ [cytosol] + phosphate [cytosol]. Glycyl-L-glutamate transport via ABC system, encoded by g.3016.peg.714 or g.3016.peg.451 or (g.3016.peg.2393 or g.3016.peg.534 or g.3016.peg.1310) or g.3016.peg.744 or g.3016.peg.835. MetaNetX MNXR66729.
- Glycylleucine [extracellular space] + H+ [extracellular space] -> Glycylleucine [cytosol] + H+ [cytosol]. Transport of Glycylleucine by the Apical Pept1 Amino Acid Transporters, encoded by g.3016.peg.714 or g.3016.peg.451 or (g.3016.peg.2393 or g.3016.peg.1310 or g.3016.peg.534) or g.3016.peg.744 or g.3016.peg.835. MetaNetX MNXR100350.
- ATP [cytosol] + Glycyl-L-methionine [extracellular space] + H2O [cytosol] -> ADP [cytosol] + Glycyl-L-methionine [cytosol] + H+ [cytosol] + phosphate [cytosol]. Glycyl-L-methionine transport via ABC system, encoded by g.3016.peg.714 or g.3016.peg.451 or (g.3016.peg.2393 or g.3016.peg.534 or g.3016.peg.1310) or g.3016.peg.744 or g.3016.peg.835. MetaNetX MNXR66730.
- ATP [cytosol] + Glycylphenylalanine [extracellular space] + H2O [cytosol] -> ADP [cytosol] + Glycylphenylalanine [cytosol] + H+ [cytosol] + phosphate [cytosol]. Glycyl-L-phenylalanine transport via ABC system, encoded by g.3016.peg.714 or g.3016.peg.451 or (g.3016.peg.2393 or g.3016.peg.534 or g.3016.peg.1310) or g.3016.peg.744 or g.3016.peg.835. MetaNetX MNXR29610.
- ATP [cytosol] + Glycylproline [extracellular space] + H2O [cytosol] -> ADP [cytosol] + Glycylproline [cytosol] + H+ [cytosol] + phosphate [cytosol]. Glycyl-L-proline transport via ABC system, encoded by g.3016.peg.714 or g.3016.peg.451 or (g.3016.peg.534 or g.3016.peg.1310 or g.3016.peg.2393) or g.3016.peg.744 or g.3016.peg.835. MetaNetX MNXR27780.

Subsystem: Transport, extracellular